# De Novo Triacylglycerol Biosynthesis TG(22:5(7Z,10Z,13Z,16Z,19Z)/20:0/22:5(7Z,10Z,13Z,16Z,19Z)) (SMP0139023)

Organism: Mus musculus
Category: Metabolite Pathway / Metabolic

## Description
A triglyceride (TG, triacylglycerol, TAG, or triacylglyceride) is an ester derived from glycerol and three fatty acids. Triglycerides are the main constituents of body fat in humans and other animals, as well as vegetable fat. They are also present in the blood to enable the bidirectional transference of adipose fat and blood glucose from the liver, and are a major component of human skin oils. (Wikipedia) De novo biosynthesis of triglycerides is also known as the phosphatidic acid pathway, and it is mainly associated with the liver and adipose tissue. All membrane-localized enzymes are coloured dark green in the image. First, dihydroxyacetone phosphate (or glycerone phosphate) from glycolysis is used by the cytosolic enzyme glycerol-3-phosphate dehydrogenase [NAD(+)] to synthesize sn-glycerol 3-phosphate. Second, the mitochondrial outer membrane enzyme glycerol-3-phosphate acyltransferase esterifies an acyl-group to the sn-1 position of sn-glycerol 3-phosphate to form 1-acyl-sn-glycerol 3-phosphate (lysophosphatidic acid or LPA). The next three steps are localized to the endoplasmic reticulum membrane. The enzyme 1-acyl-sn-glycerol-3-phosphate acyltransferase converts LPA into phosphatidic acid (1,2-diacyl-sn-glycerol 3-phosphate) by esterifying an acyl-group to the sn-2 position of the glycerol backbone. Next, magnesium-dependent phosphatidate phosphatase catalyzes the conversion of phosphatidic acid into diacylglycerol. Last, the enzyme diacylglycerol O-acyltransferase synthesizes triacylglycerol from diacylglycerol and a fatty acyl-CoA.

## Reactions among these elements
1. Dihydroxyacetone phosphate + NADH => Glycerol 3-phosphate + NAD; catalysed by Glycerol-3-phosphate dehydrogenase [NAD(+)], cytoplasmic (Gpd1)
2. Clupanodonoyl-CoA + Glycerol 3-phosphate => Coenzyme A + LysoPA(22:5(7Z,10Z,13Z,16Z,19Z)/0:0); catalysed by Glycerol-3-phosphate acyltransferase (Gpam)
3. LysoPA(22:5(7Z,10Z,13Z,16Z,19Z)/0:0) + Eicosanoyl-CoA => Coenzyme A + PA(22:5(7Z,10Z,13Z,16Z,19Z)/20:0); catalysed by 1-Acyl-sn-glycerol-3-phosphate acyltransferase
4. PA(22:5(7Z,10Z,13Z,16Z,19Z)/20:0) + Water => DG(22:5(7Z,10Z,13Z,16Z,19Z)/20:0/0:0) + Phosphate; catalysed by Phosphatidate phosphatase
5. DG(22:5(7Z,10Z,13Z,16Z,19Z)/20:0/0:0) + Clupanodonoyl-CoA => TG(22:5(7Z,10Z,13Z,16Z,19Z)/20:0/22:5(7Z,10Z,13Z,16Z,19Z)) + Coenzyme A; catalysed by Diacylglycerol O-acyltransferase

## Proteins
Glycerol-3-phosphate dehydrogenase [NAD(+)], cytoplasmic (Gpd1, P13707); Glycerol-3-phosphate dehydrogenase [NAD(+)], cytoplasmic (Gpd1, Q5DTS5); Glycerol-3-phosphate acyltransferase; 1-acyl-sn-glycerol-3-phosphate acyltransferase

## Genes in the diagram
Gpam, Agpat1, Lpin1, Dgat1

## Metabolites
Clupanodonoyl-CoA; Coenzyme A; DG(22:5(7Z,10Z,13Z,16Z,19Z)/20:0/0:0); Dihydroxyacetone phosphate; Eicosanoyl-CoA; Glycerol 3-phosphate; Hydrogen Ion; LysoPA(22:5(7Z,10Z,13Z,16Z,19Z)/0:0); NAD; NADH; PA(22:5(7Z,10Z,13Z,16Z,19Z)/20:0); Phosphate; TG(22:5(7Z,10Z,13Z,16Z,19Z)/20:0/22:5(7Z,10Z,13Z,16Z,19Z)); Water

## References
PMID 3027100, PMID 3755721, PMID 3015943, PMID 1721057, PMID 16682971, PMID 16141072, PMID 9299423, PMID 14656967, PMID 15367102, PMID 11792863, PMID 11138012, PMID 9789033